Acylglycerides metabolism in Homo sapiens
Subsystem of ecModel (SysBioChalmers/EnzymeConstrained_humanModels), a genome-scale metabolic model of Homo sapiens. It holds 176 reactions and 39 genes.

1. (arm)
   chylomicron -> pmet_HMR_0001  (extracellular)
   Genes: MGLL or ABHD12 or SDC1 or HSPG2 or ABHD6 or LPL or GPIHBP1

2. (No1)
   pmet_HMR_0001 + 0.00024582 prot_Q99685 -> chylomicron remnant + 77243 TAG-chylomicron pool  (extracellular)
   Genes: MGLL

3. (No1)
   H2O + TAG-chylomicron pool + 5.7636e-07 prot_P06858 -> 1,2-diacylglycerol-chylomicron pool + fatty acid-chylomicron pool  (extracellular)
   Genes: LPL

4. (arm)
   1,2-diacylglycerol-chylomicron pool + H2O -> pmet_HMR_0003  (extracellular)
   Genes: PNPLA4 or LIPE or PNPLA3 or LIPG or AADAC or DAGLA or DAGLB or LIPC or CEL or PNLIP or PNPLA2 or LIPF or PNLIPRP1 or PNLIPRP3 or PNLIPRP2

5. (No1)
   pmet_HMR_0003 + 3.1095e-08 prot_P41247 -> 1-acylglycerol-chylomicron pool + fatty acid-chylomicron pool  (extracellular)
   Genes: PNPLA4

6. (No2)
   pmet_HMR_0003 + 3.4722e-07 prot_Q05469 -> 1-acylglycerol-chylomicron pool + fatty acid-chylomicron pool  (extracellular)
   Genes: LIPE

7. (No3)
   3.1095e-08 prot_Q9NST1 + pmet_HMR_0003 -> 1-acylglycerol-chylomicron pool + fatty acid-chylomicron pool  (extracellular)
   Genes: PNPLA3

8. (No4)
   pmet_HMR_0003 + 3.1095e-08 prot_Q9Y5X9 -> 1-acylglycerol-chylomicron pool + fatty acid-chylomicron pool  (extracellular)
   Genes: LIPG

9. (No5)
   pmet_HMR_0003 + 3.1095e-08 prot_P22760 -> 1-acylglycerol-chylomicron pool + fatty acid-chylomicron pool  (extracellular)
   Genes: AADAC

10. (No6)
   pmet_HMR_0003 + 4.2735e-08 prot_Q9Y4D2 -> 1-acylglycerol-chylomicron pool + fatty acid-chylomicron pool  (extracellular)
   Genes: DAGLA

11. (No7)
   pmet_HMR_0003 + 4.2735e-08 prot_Q8NCG7 -> 1-acylglycerol-chylomicron pool + fatty acid-chylomicron pool  (extracellular)
   Genes: DAGLB

12. (No8)
   pmet_HMR_0003 + 3.1095e-08 prot_P11150 -> 1-acylglycerol-chylomicron pool + fatty acid-chylomicron pool  (extracellular)
   Genes: LIPC

13. (No9)
   pmet_HMR_0003 + 3.1095e-08 prot_P16233 -> 1-acylglycerol-chylomicron pool + fatty acid-chylomicron pool  (extracellular)
   Genes: PNLIP

14. (No10)
   pmet_HMR_0003 + 3.1095e-08 prot_Q96AD5 -> 1-acylglycerol-chylomicron pool + fatty acid-chylomicron pool  (extracellular)
   Genes: PNPLA2

15. (No11)
   pmet_HMR_0003 + 3.1095e-08 prot_P07098 -> 1-acylglycerol-chylomicron pool + fatty acid-chylomicron pool  (extracellular)
   Genes: LIPF

16. (No12)
   pmet_HMR_0003 + 4.2735e-08 prot_P54315 -> 1-acylglycerol-chylomicron pool + fatty acid-chylomicron pool  (extracellular)
   Genes: PNLIPRP1

17. (No13)
   pmet_HMR_0003 + 3.1095e-08 prot_Q17RR3 -> 1-acylglycerol-chylomicron pool + fatty acid-chylomicron pool  (extracellular)
   Genes: PNLIPRP3

18. (No14)
   pmet_HMR_0003 + 3.1095e-08 prot_P54317 -> 1-acylglycerol-chylomicron pool + fatty acid-chylomicron pool  (extracellular)
   Genes: PNLIPRP2

19. (No2)
   pmet_HMR_0001 + 0.00024582 prot_Q8N2K0 -> chylomicron remnant + 77243 TAG-chylomicron pool  (extracellular)
   Genes: ABHD12

20. (No3)
   pmet_HMR_0001 + 0.00024582 prot_P18827 -> chylomicron remnant + 77243 TAG-chylomicron pool  (extracellular)
   Genes: SDC1

21. (No4)
   pmet_HMR_0001 + 0.00024582 prot_P98160 -> chylomicron remnant + 77243 TAG-chylomicron pool  (extracellular)
   Genes: HSPG2

22. (No5)
   pmet_HMR_0001 + 0.00024582 prot_Q9BV23 -> chylomicron remnant + 77243 TAG-chylomicron pool  (extracellular)
   Genes: ABHD6

23. (No6)
   pmet_HMR_0001 + 5.7636e-07 prot_P06858 -> chylomicron remnant + 77243 TAG-chylomicron pool  (extracellular)
   Genes: LPL

24. (No7)
   pmet_HMR_0001 + 0.00024582 prot_Q8IV16 -> chylomicron remnant + 77243 TAG-chylomicron pool  (extracellular)
   Genes: GPIHBP1

25. (arm)
   1-acylglycerol-chylomicron pool + H2O -> pmet_HMR_0005  (cytosol)
   Genes: MGLL or ABHD12 or ABHD6

26. (No1)
   0.00024582 prot_Q99685 [extracellular] + pmet_HMR_0005 [cytosol] -> glycerol [cytosol] + fatty acid-chylomicron pool [cytosol]
   Genes: MGLL

27. (No2)
   0.00024582 prot_Q8N2K0 [extracellular] + pmet_HMR_0005 [cytosol] -> glycerol [cytosol] + fatty acid-chylomicron pool [cytosol]
   Genes: ABHD12

28. (No3)
   0.00024582 prot_Q9BV23 [extracellular] + pmet_HMR_0005 [cytosol] -> glycerol [cytosol] + fatty acid-chylomicron pool [cytosol]
   Genes: ABHD6

29. (No1)
   FAD [mitochondria] + sn-glycerol-3-phosphate [mitochondria] + 8.3417e-06 prot_P43304 [extracellular] -> DHAP [mitochondria] + FADH2 [mitochondria]
   Genes: GPD2

30. (arm)
   1,2-diacylglycerol-LD-PI pool + H2O -> pmet_HMR_0668  (cytosol)
   Genes: PNPLA4 or LIPE or PNPLA3 or LIPG or AADAC or DAGLA or DAGLB or LIPC or CEL or PNLIP or PNPLA2 or LIPF or PNLIPRP1 or PNLIPRP3 or PNLIPRP2

31. (No1)
   3.1095e-08 prot_P41247 [extracellular] + pmet_HMR_0668 [cytosol] -> 1-acylglycerol-LD-PI pool [cytosol] + H+ [cytosol] + fatty acid pool [cytosol]
   Genes: PNPLA4

32. (arm)
   1-acylglycerol-LD-PI pool + H2O -> pmet_HMR_0683  (cytosol)
   Genes: MGLL or ABHD12 or ABHD6

33. (No1)
   0.00024582 prot_Q99685 [extracellular] + pmet_HMR_0683 [cytosol] -> glycerol [cytosol] + H+ [cytosol] + fatty acid pool [cytosol]
   Genes: MGLL

34. (No2)
   0.00024582 prot_Q8N2K0 [extracellular] + pmet_HMR_0683 [cytosol] -> glycerol [cytosol] + H+ [cytosol] + fatty acid pool [cytosol]
   Genes: ABHD12

35. (No3)
   0.00024582 prot_Q9BV23 [extracellular] + pmet_HMR_0683 [cytosol] -> glycerol [cytosol] + H+ [cytosol] + fatty acid pool [cytosol]
   Genes: ABHD6

36. (No2)
   3.4722e-07 prot_Q05469 [extracellular] + pmet_HMR_0668 [cytosol] -> 1-acylglycerol-LD-PI pool [cytosol] + H+ [cytosol] + fatty acid pool [cytosol]
   Genes: LIPE

37. (No3)
   3.1095e-08 prot_Q9NST1 [extracellular] + pmet_HMR_0668 [cytosol] -> 1-acylglycerol-LD-PI pool [cytosol] + H+ [cytosol] + fatty acid pool [cytosol]
   Genes: PNPLA3

38. (No4)
   3.1095e-08 prot_Q9Y5X9 [extracellular] + pmet_HMR_0668 [cytosol] -> 1-acylglycerol-LD-PI pool [cytosol] + H+ [cytosol] + fatty acid pool [cytosol]
   Genes: LIPG

39. (No5)
   3.1095e-08 prot_P22760 [extracellular] + pmet_HMR_0668 [cytosol] -> 1-acylglycerol-LD-PI pool [cytosol] + H+ [cytosol] + fatty acid pool [cytosol]
   Genes: AADAC

40. (No6)
   4.2735e-08 prot_Q9Y4D2 [extracellular] + pmet_HMR_0668 [cytosol] -> 1-acylglycerol-LD-PI pool [cytosol] + H+ [cytosol] + fatty acid pool [cytosol]
   Genes: DAGLA

41. (No7)
   4.2735e-08 prot_Q8NCG7 [extracellular] + pmet_HMR_0668 [cytosol] -> 1-acylglycerol-LD-PI pool [cytosol] + H+ [cytosol] + fatty acid pool [cytosol]
   Genes: DAGLB

42. (No8)
   3.1095e-08 prot_P11150 [extracellular] + pmet_HMR_0668 [cytosol] -> 1-acylglycerol-LD-PI pool [cytosol] + H+ [cytosol] + fatty acid pool [cytosol]
   Genes: LIPC

43. (No9)
   3.1095e-08 prot_P16233 [extracellular] + pmet_HMR_0668 [cytosol] -> 1-acylglycerol-LD-PI pool [cytosol] + H+ [cytosol] + fatty acid pool [cytosol]
   Genes: PNLIP

44. (No10)
   3.1095e-08 prot_Q96AD5 [extracellular] + pmet_HMR_0668 [cytosol] -> 1-acylglycerol-LD-PI pool [cytosol] + H+ [cytosol] + fatty acid pool [cytosol]
   Genes: PNPLA2

45. (No11)
   3.1095e-08 prot_P07098 [extracellular] + pmet_HMR_0668 [cytosol] -> 1-acylglycerol-LD-PI pool [cytosol] + H+ [cytosol] + fatty acid pool [cytosol]
   Genes: LIPF

46. (No12)
   4.2735e-08 prot_P54315 [extracellular] + pmet_HMR_0668 [cytosol] -> 1-acylglycerol-LD-PI pool [cytosol] + H+ [cytosol] + fatty acid pool [cytosol]
   Genes: PNLIPRP1

47. (No13)
   3.1095e-08 prot_Q17RR3 [extracellular] + pmet_HMR_0668 [cytosol] -> 1-acylglycerol-LD-PI pool [cytosol] + H+ [cytosol] + fatty acid pool [cytosol]
   Genes: PNLIPRP3

48. (No14)
   3.1095e-08 prot_P54317 [extracellular] + pmet_HMR_0668 [cytosol] -> 1-acylglycerol-LD-PI pool [cytosol] + H+ [cytosol] + fatty acid pool [cytosol]
   Genes: PNLIPRP2

49. (arm)
   1,2-diacylglycerol-LD-PC pool + H2O -> pmet_HMR_0669  (cytosol)
   Genes: PNPLA4 or LIPE or PNPLA3 or LIPG or AADAC or DAGLA or DAGLB or LIPC or CEL or PNLIP or PNPLA2 or LIPF or PNLIPRP1 or PNLIPRP3 or PNLIPRP2

50. (No1)
   3.1095e-08 prot_P41247 [extracellular] + pmet_HMR_0669 [cytosol] -> 1-acylglycerol-LD-PC pool [cytosol] + H+ [cytosol] + fatty acid pool [cytosol]
   Genes: PNPLA4

51. (arm)
   1-acylglycerol-LD-PC pool + H2O -> pmet_HMR_0680  (cytosol)
   Genes: MGLL or ABHD12 or ABHD6

52. (No1)
   0.00024582 prot_Q99685 [extracellular] + pmet_HMR_0680 [cytosol] -> glycerol [cytosol] + H+ [cytosol] + fatty acid pool [cytosol]
   Genes: MGLL

53. (No2)
   0.00024582 prot_Q8N2K0 [extracellular] + pmet_HMR_0680 [cytosol] -> glycerol [cytosol] + H+ [cytosol] + fatty acid pool [cytosol]
   Genes: ABHD12

54. (No3)
   0.00024582 prot_Q9BV23 [extracellular] + pmet_HMR_0680 [cytosol] -> glycerol [cytosol] + H+ [cytosol] + fatty acid pool [cytosol]
   Genes: ABHD6

55. (No2)
   3.4722e-07 prot_Q05469 [extracellular] + pmet_HMR_0669 [cytosol] -> 1-acylglycerol-LD-PC pool [cytosol] + H+ [cytosol] + fatty acid pool [cytosol]
   Genes: LIPE

56. (No3)
   3.1095e-08 prot_Q9NST1 [extracellular] + pmet_HMR_0669 [cytosol] -> 1-acylglycerol-LD-PC pool [cytosol] + H+ [cytosol] + fatty acid pool [cytosol]
   Genes: PNPLA3

57. (No4)
   3.1095e-08 prot_Q9Y5X9 [extracellular] + pmet_HMR_0669 [cytosol] -> 1-acylglycerol-LD-PC pool [cytosol] + H+ [cytosol] + fatty acid pool [cytosol]
   Genes: LIPG

58. (No5)
   3.1095e-08 prot_P22760 [extracellular] + pmet_HMR_0669 [cytosol] -> 1-acylglycerol-LD-PC pool [cytosol] + H+ [cytosol] + fatty acid pool [cytosol]
   Genes: AADAC

59. (No6)
   4.2735e-08 prot_Q9Y4D2 [extracellular] + pmet_HMR_0669 [cytosol] -> 1-acylglycerol-LD-PC pool [cytosol] + H+ [cytosol] + fatty acid pool [cytosol]
   Genes: DAGLA

60. (No7)
   4.2735e-08 prot_Q8NCG7 [extracellular] + pmet_HMR_0669 [cytosol] -> 1-acylglycerol-LD-PC pool [cytosol] + H+ [cytosol] + fatty acid pool [cytosol]
   Genes: DAGLB

61. (No8)
   3.1095e-08 prot_P11150 [extracellular] + pmet_HMR_0669 [cytosol] -> 1-acylglycerol-LD-PC pool [cytosol] + H+ [cytosol] + fatty acid pool [cytosol]
   Genes: LIPC

62. (No9)
   3.1095e-08 prot_P16233 [extracellular] + pmet_HMR_0669 [cytosol] -> 1-acylglycerol-LD-PC pool [cytosol] + H+ [cytosol] + fatty acid pool [cytosol]
   Genes: PNLIP

63. (No10)
   3.1095e-08 prot_Q96AD5 [extracellular] + pmet_HMR_0669 [cytosol] -> 1-acylglycerol-LD-PC pool [cytosol] + H+ [cytosol] + fatty acid pool [cytosol]
   Genes: PNPLA2

64. (No11)
   3.1095e-08 prot_P07098 [extracellular] + pmet_HMR_0669 [cytosol] -> 1-acylglycerol-LD-PC pool [cytosol] + H+ [cytosol] + fatty acid pool [cytosol]
   Genes: LIPF

65. (No12)
   4.2735e-08 prot_P54315 [extracellular] + pmet_HMR_0669 [cytosol] -> 1-acylglycerol-LD-PC pool [cytosol] + H+ [cytosol] + fatty acid pool [cytosol]
   Genes: PNLIPRP1

66. (No13)
   3.1095e-08 prot_Q17RR3 [extracellular] + pmet_HMR_0669 [cytosol] -> 1-acylglycerol-LD-PC pool [cytosol] + H+ [cytosol] + fatty acid pool [cytosol]
   Genes: PNLIPRP3

67. (No14)
   3.1095e-08 prot_P54317 [extracellular] + pmet_HMR_0669 [cytosol] -> 1-acylglycerol-LD-PC pool [cytosol] + H+ [cytosol] + fatty acid pool [cytosol]
   Genes: PNLIPRP2

68. (arm)
   1,2-diacylglycerol-LD-PE pool + H2O -> pmet_HMR_0670  (cytosol)
   Genes: PNPLA4 or LIPE or PNPLA3 or LIPG or AADAC or DAGLA or DAGLB or LIPC or CEL or PNLIP or PNPLA2 or LIPF or PNLIPRP1 or PNLIPRP3 or PNLIPRP2

69. (No1)
   3.1095e-08 prot_P41247 [extracellular] + pmet_HMR_0670 [cytosol] -> 1-acylglycerol-LD-PE pool [cytosol] + H+ [cytosol] + fatty acid pool [cytosol]
   Genes: PNPLA4

70. (arm)
   1-acylglycerol-LD-PE pool + H2O -> pmet_HMR_0681  (cytosol)
   Genes: MGLL or ABHD12 or ABHD6

71. (No1)
   0.00024582 prot_Q99685 [extracellular] + pmet_HMR_0681 [cytosol] -> glycerol [cytosol] + H+ [cytosol] + fatty acid pool [cytosol]
   Genes: MGLL

72. (No2)
   0.00024582 prot_Q8N2K0 [extracellular] + pmet_HMR_0681 [cytosol] -> glycerol [cytosol] + H+ [cytosol] + fatty acid pool [cytosol]
   Genes: ABHD12

73. (No3)
   0.00024582 prot_Q9BV23 [extracellular] + pmet_HMR_0681 [cytosol] -> glycerol [cytosol] + H+ [cytosol] + fatty acid pool [cytosol]
   Genes: ABHD6

74. (No2)
   3.4722e-07 prot_Q05469 [extracellular] + pmet_HMR_0670 [cytosol] -> 1-acylglycerol-LD-PE pool [cytosol] + H+ [cytosol] + fatty acid pool [cytosol]
   Genes: LIPE

75. (No3)
   3.1095e-08 prot_Q9NST1 [extracellular] + pmet_HMR_0670 [cytosol] -> 1-acylglycerol-LD-PE pool [cytosol] + H+ [cytosol] + fatty acid pool [cytosol]
   Genes: PNPLA3

76. (No4)
   3.1095e-08 prot_Q9Y5X9 [extracellular] + pmet_HMR_0670 [cytosol] -> 1-acylglycerol-LD-PE pool [cytosol] + H+ [cytosol] + fatty acid pool [cytosol]
   Genes: LIPG

77. (No5)
   3.1095e-08 prot_P22760 [extracellular] + pmet_HMR_0670 [cytosol] -> 1-acylglycerol-LD-PE pool [cytosol] + H+ [cytosol] + fatty acid pool [cytosol]
   Genes: AADAC

78. (No6)
   4.2735e-08 prot_Q9Y4D2 [extracellular] + pmet_HMR_0670 [cytosol] -> 1-acylglycerol-LD-PE pool [cytosol] + H+ [cytosol] + fatty acid pool [cytosol]
   Genes: DAGLA

79. (No7)
   4.2735e-08 prot_Q8NCG7 [extracellular] + pmet_HMR_0670 [cytosol] -> 1-acylglycerol-LD-PE pool [cytosol] + H+ [cytosol] + fatty acid pool [cytosol]
   Genes: DAGLB

80. (No8)
   3.1095e-08 prot_P11150 [extracellular] + pmet_HMR_0670 [cytosol] -> 1-acylglycerol-LD-PE pool [cytosol] + H+ [cytosol] + fatty acid pool [cytosol]
   Genes: LIPC

81. (No9)
   3.1095e-08 prot_P16233 [extracellular] + pmet_HMR_0670 [cytosol] -> 1-acylglycerol-LD-PE pool [cytosol] + H+ [cytosol] + fatty acid pool [cytosol]
   Genes: PNLIP

82. (No10)
   3.1095e-08 prot_Q96AD5 [extracellular] + pmet_HMR_0670 [cytosol] -> 1-acylglycerol-LD-PE pool [cytosol] + H+ [cytosol] + fatty acid pool [cytosol]
   Genes: PNPLA2

83. (No11)
   3.1095e-08 prot_P07098 [extracellular] + pmet_HMR_0670 [cytosol] -> 1-acylglycerol-LD-PE pool [cytosol] + H+ [cytosol] + fatty acid pool [cytosol]
   Genes: LIPF

84. (No12)
   4.2735e-08 prot_P54315 [extracellular] + pmet_HMR_0670 [cytosol] -> 1-acylglycerol-LD-PE pool [cytosol] + H+ [cytosol] + fatty acid pool [cytosol]
   Genes: PNLIPRP1

85. (No13)
   3.1095e-08 prot_Q17RR3 [extracellular] + pmet_HMR_0670 [cytosol] -> 1-acylglycerol-LD-PE pool [cytosol] + H+ [cytosol] + fatty acid pool [cytosol]
   Genes: PNLIPRP3

86. (No14)
   3.1095e-08 prot_P54317 [extracellular] + pmet_HMR_0670 [cytosol] -> 1-acylglycerol-LD-PE pool [cytosol] + H+ [cytosol] + fatty acid pool [cytosol]
   Genes: PNLIPRP2

87. (arm)
   1,2-diacylglycerol-LD-PS pool + H2O -> pmet_HMR_0671  (cytosol)
   Genes: PNPLA4 or LIPE or PNPLA3 or LIPG or AADAC or DAGLA or DAGLB or LIPC or CEL or PNLIP or PNPLA2 or LIPF or PNLIPRP1 or PNLIPRP3 or PNLIPRP2

88. (No1)
   3.1095e-08 prot_P41247 [extracellular] + pmet_HMR_0671 [cytosol] -> 1-acylglycerol-LD-PS pool [cytosol] + H+ [cytosol] + fatty acid pool [cytosol]
   Genes: PNPLA4

89. (arm)
   1-acylglycerol-LD-PS pool + H2O -> pmet_HMR_0682  (cytosol)
   Genes: MGLL or ABHD12 or ABHD6

90. (No1)
   0.00024582 prot_Q99685 [extracellular] + pmet_HMR_0682 [cytosol] -> glycerol [cytosol] + H+ [cytosol] + fatty acid pool [cytosol]
   Genes: MGLL

91. (No2)
   0.00024582 prot_Q8N2K0 [extracellular] + pmet_HMR_0682 [cytosol] -> glycerol [cytosol] + H+ [cytosol] + fatty acid pool [cytosol]
   Genes: ABHD12

92. (No3)
   0.00024582 prot_Q9BV23 [extracellular] + pmet_HMR_0682 [cytosol] -> glycerol [cytosol] + H+ [cytosol] + fatty acid pool [cytosol]
   Genes: ABHD6

93. (No2)
   3.4722e-07 prot_Q05469 [extracellular] + pmet_HMR_0671 [cytosol] -> 1-acylglycerol-LD-PS pool [cytosol] + H+ [cytosol] + fatty acid pool [cytosol]
   Genes: LIPE

94. (No3)
   3.1095e-08 prot_Q9NST1 [extracellular] + pmet_HMR_0671 [cytosol] -> 1-acylglycerol-LD-PS pool [cytosol] + H+ [cytosol] + fatty acid pool [cytosol]
   Genes: PNPLA3

95. (No4)
   3.1095e-08 prot_Q9Y5X9 [extracellular] + pmet_HMR_0671 [cytosol] -> 1-acylglycerol-LD-PS pool [cytosol] + H+ [cytosol] + fatty acid pool [cytosol]
   Genes: LIPG

96. (No5)
   3.1095e-08 prot_P22760 [extracellular] + pmet_HMR_0671 [cytosol] -> 1-acylglycerol-LD-PS pool [cytosol] + H+ [cytosol] + fatty acid pool [cytosol]
   Genes: AADAC

97. (No6)
   4.2735e-08 prot_Q9Y4D2 [extracellular] + pmet_HMR_0671 [cytosol] -> 1-acylglycerol-LD-PS pool [cytosol] + H+ [cytosol] + fatty acid pool [cytosol]
   Genes: DAGLA

98. (No7)
   4.2735e-08 prot_Q8NCG7 [extracellular] + pmet_HMR_0671 [cytosol] -> 1-acylglycerol-LD-PS pool [cytosol] + H+ [cytosol] + fatty acid pool [cytosol]
   Genes: DAGLB

99. (No8)
   3.1095e-08 prot_P11150 [extracellular] + pmet_HMR_0671 [cytosol] -> 1-acylglycerol-LD-PS pool [cytosol] + H+ [cytosol] + fatty acid pool [cytosol]
   Genes: LIPC

100. (No9)
   3.1095e-08 prot_P16233 [extracellular] + pmet_HMR_0671 [cytosol] -> 1-acylglycerol-LD-PS pool [cytosol] + H+ [cytosol] + fatty acid pool [cytosol]
   Genes: PNLIP

101. (No10)
   3.1095e-08 prot_Q96AD5 [extracellular] + pmet_HMR_0671 [cytosol] -> 1-acylglycerol-LD-PS pool [cytosol] + H+ [cytosol] + fatty acid pool [cytosol]
   Genes: PNPLA2

102. (No11)
   3.1095e-08 prot_P07098 [extracellular] + pmet_HMR_0671 [cytosol] -> 1-acylglycerol-LD-PS pool [cytosol] + H+ [cytosol] + fatty acid pool [cytosol]
   Genes: LIPF

103. (No12)
   4.2735e-08 prot_P54315 [extracellular] + pmet_HMR_0671 [cytosol] -> 1-acylglycerol-LD-PS pool [cytosol] + H+ [cytosol] + fatty acid pool [cytosol]
   Genes: PNLIPRP1

104. (No13)
   3.1095e-08 prot_Q17RR3 [extracellular] + pmet_HMR_0671 [cytosol] -> 1-acylglycerol-LD-PS pool [cytosol] + H+ [cytosol] + fatty acid pool [cytosol]
   Genes: PNLIPRP3

105. (No14)
   3.1095e-08 prot_P54317 [extracellular] + pmet_HMR_0671 [cytosol] -> 1-acylglycerol-LD-PS pool [cytosol] + H+ [cytosol] + fatty acid pool [cytosol]
   Genes: PNLIPRP2

106. (arm)
   1,2-diacylglycerol-LD-SM pool + H2O -> pmet_HMR_0672  (cytosol)
   Genes: PNPLA4 or LIPE or PNPLA3 or LIPG or AADAC or DAGLA or DAGLB or LIPC or CEL or PNLIP or PNPLA2 or LIPF or PNLIPRP1 or PNLIPRP3 or PNLIPRP2

107. (No1)
   3.1095e-08 prot_P41247 [extracellular] + pmet_HMR_0672 [cytosol] -> 1-acylglycerol-LD-SM pool [cytosol] + H+ [cytosol] + fatty acid pool [cytosol]
   Genes: PNPLA4

108. (arm)
   1-acylglycerol-LD-SM pool + H2O -> pmet_HMR_0684  (cytosol)
   Genes: MGLL or ABHD12 or ABHD6

109. (No1)
   0.00024582 prot_Q99685 [extracellular] + pmet_HMR_0684 [cytosol] -> glycerol [cytosol] + H+ [cytosol] + fatty acid pool [cytosol]
   Genes: MGLL

110. (No2)
   0.00024582 prot_Q8N2K0 [extracellular] + pmet_HMR_0684 [cytosol] -> glycerol [cytosol] + H+ [cytosol] + fatty acid pool [cytosol]
   Genes: ABHD12

111. (No3)
   0.00024582 prot_Q9BV23 [extracellular] + pmet_HMR_0684 [cytosol] -> glycerol [cytosol] + H+ [cytosol] + fatty acid pool [cytosol]
   Genes: ABHD6

112. (No2)
   3.4722e-07 prot_Q05469 [extracellular] + pmet_HMR_0672 [cytosol] -> 1-acylglycerol-LD-SM pool [cytosol] + H+ [cytosol] + fatty acid pool [cytosol]
   Genes: LIPE

113. (No3)
   3.1095e-08 prot_Q9NST1 [extracellular] + pmet_HMR_0672 [cytosol] -> 1-acylglycerol-LD-SM pool [cytosol] + H+ [cytosol] + fatty acid pool [cytosol]
   Genes: PNPLA3

114. (No4)
   3.1095e-08 prot_Q9Y5X9 [extracellular] + pmet_HMR_0672 [cytosol] -> 1-acylglycerol-LD-SM pool [cytosol] + H+ [cytosol] + fatty acid pool [cytosol]
   Genes: LIPG

115. (No5)
   3.1095e-08 prot_P22760 [extracellular] + pmet_HMR_0672 [cytosol] -> 1-acylglycerol-LD-SM pool [cytosol] + H+ [cytosol] + fatty acid pool [cytosol]
   Genes: AADAC

116. (No6)
   4.2735e-08 prot_Q9Y4D2 [extracellular] + pmet_HMR_0672 [cytosol] -> 1-acylglycerol-LD-SM pool [cytosol] + H+ [cytosol] + fatty acid pool [cytosol]
   Genes: DAGLA

117. (No7)
   4.2735e-08 prot_Q8NCG7 [extracellular] + pmet_HMR_0672 [cytosol] -> 1-acylglycerol-LD-SM pool [cytosol] + H+ [cytosol] + fatty acid pool [cytosol]
   Genes: DAGLB

118. (No8)
   3.1095e-08 prot_P11150 [extracellular] + pmet_HMR_0672 [cytosol] -> 1-acylglycerol-LD-SM pool [cytosol] + H+ [cytosol] + fatty acid pool [cytosol]
   Genes: LIPC

119. (No9)
   3.1095e-08 prot_P16233 [extracellular] + pmet_HMR_0672 [cytosol] -> 1-acylglycerol-LD-SM pool [cytosol] + H+ [cytosol] + fatty acid pool [cytosol]
   Genes: PNLIP

120. (No10)
   3.1095e-08 prot_Q96AD5 [extracellular] + pmet_HMR_0672 [cytosol] -> 1-acylglycerol-LD-SM pool [cytosol] + H+ [cytosol] + fatty acid pool [cytosol]
   Genes: PNPLA2

121. (No11)
   3.1095e-08 prot_P07098 [extracellular] + pmet_HMR_0672 [cytosol] -> 1-acylglycerol-LD-SM pool [cytosol] + H+ [cytosol] + fatty acid pool [cytosol]
   Genes: LIPF

122. (No12)
   4.2735e-08 prot_P54315 [extracellular] + pmet_HMR_0672 [cytosol] -> 1-acylglycerol-LD-SM pool [cytosol] + H+ [cytosol] + fatty acid pool [cytosol]
   Genes: PNLIPRP1

123. (No13)
   3.1095e-08 prot_Q17RR3 [extracellular] + pmet_HMR_0672 [cytosol] -> 1-acylglycerol-LD-SM pool [cytosol] + H+ [cytosol] + fatty acid pool [cytosol]
   Genes: PNLIPRP3

124. (No14)
   3.1095e-08 prot_P54317 [extracellular] + pmet_HMR_0672 [cytosol] -> 1-acylglycerol-LD-SM pool [cytosol] + H+ [cytosol] + fatty acid pool [cytosol]
   Genes: PNLIPRP2

125. (No1)
   DHAP [cytosol] + acyl-CoA pool [cytosol] + 0.08813 prot_O15228 [extracellular] -> acylglycerone-phosphate [cytosol] + CoA [cytosol]
   Genes: GNPAT

126. (arm)
   1,2-diacylglycerol-LD-TAG pool + ATP -> pmet_HMR_0604  (cytosol)
   Genes: DGKG or DGKA or DGKD or DGKH or DGKB or DGKQ or DGKZ or DGKE or DGKI or DGKK

127. (No1)
   pmet_HMR_0604 [cytosol] + 1.2077e-05 prot_P49619 [extracellular] -> ADP [cytosol] + H+ [cytosol] + phosphatidate-LD-TAG pool [cytosol]
   Genes: DGKG

128. (No2)
   pmet_HMR_0604 [cytosol] + 1.2077e-05 prot_P23743 [extracellular] -> ADP [cytosol] + H+ [cytosol] + phosphatidate-LD-TAG pool [cytosol]
   Genes: DGKA

129. (No3)
   pmet_HMR_0604 [cytosol] + 1.2077e-05 prot_Q16760 [extracellular] -> ADP [cytosol] + H+ [cytosol] + phosphatidate-LD-TAG pool [cytosol]
   Genes: DGKD

130. (No4)
   pmet_HMR_0604 [cytosol] + 1.2077e-05 prot_Q86XP1 [extracellular] -> ADP [cytosol] + H+ [cytosol] + phosphatidate-LD-TAG pool [cytosol]
   Genes: DGKH

131. (No5)
   pmet_HMR_0604 [cytosol] + 1.2077e-05 prot_Q9Y6T7 [extracellular] -> ADP [cytosol] + H+ [cytosol] + phosphatidate-LD-TAG pool [cytosol]
   Genes: DGKB

132. (No6)
   pmet_HMR_0604 [cytosol] + 1.2077e-05 prot_P52824 [extracellular] -> ADP [cytosol] + H+ [cytosol] + phosphatidate-LD-TAG pool [cytosol]
   Genes: DGKQ

133. (No7)
   pmet_HMR_0604 [cytosol] + 1.2077e-05 prot_Q13574 [extracellular] -> ADP [cytosol] + H+ [cytosol] + phosphatidate-LD-TAG pool [cytosol]
   Genes: DGKZ

134. (No8)
   pmet_HMR_0604 [cytosol] + 1.2077e-05 prot_P52429 [extracellular] -> ADP [cytosol] + H+ [cytosol] + phosphatidate-LD-TAG pool [cytosol]
   Genes: DGKE

135. (No9)
   pmet_HMR_0604 [cytosol] + 1.2077e-05 prot_O75912 [extracellular] -> ADP [cytosol] + H+ [cytosol] + phosphatidate-LD-TAG pool [cytosol]
   Genes: DGKI

136. (No10)
   pmet_HMR_0604 [cytosol] + 1.2077e-05 prot_Q5KSL6 [extracellular] -> ADP [cytosol] + H+ [cytosol] + phosphatidate-LD-TAG pool [cytosol]
   Genes: DGKK

137. (arm)
   1,2-diacylglycerol-LD-TAG pool + acyl-CoA pool -> pmet_HMR_0605  (cytosol)
   Genes: DGAT2 or MOGAT3 or MOGAT1 or MOGAT2 or DGAT1

138. (No1)
   pmet_HMR_0605 [cytosol] + 0.031746 prot_Q96PD7 [extracellular] -> CoA [cytosol] + TAG-LD pool [cytosol]
   Genes: DGAT2

139. (arm)
   H2O + TAG-LD pool -> pmet_HMR_0665  (cytosol)
   Genes: PNPLA4 or LIPE or PNPLA3 or LIPG or AADAC or DAGLA or DAGLB or LIPC or CEL or PNLIP or PNPLA2 or LIPF or PNLIPRP1 or PNLIPRP3 or PNLIPRP2

140. (No1)
   3.1095e-08 prot_P41247 [extracellular] + pmet_HMR_0665 [cytosol] -> 1,2-diacylglycerol-LD-TAG pool [cytosol] + H+ [cytosol] + fatty acid pool [cytosol]
   Genes: PNPLA4

141. (arm)
   1,2-diacylglycerol-LD-TAG pool + H2O -> pmet_HMR_0667  (cytosol)
   Genes: PNPLA4 or LIPE or PNPLA3 or LIPG or AADAC or DAGLA or DAGLB or LIPC or CEL or PNLIP or PNPLA2 or LIPF or PNLIPRP1 or PNLIPRP3 or PNLIPRP2

142. (No1)
   3.1095e-08 prot_P41247 [extracellular] + pmet_HMR_0667 [cytosol] -> 1-acylglycerol-LD-TG1 pool [cytosol] + H+ [cytosol] + fatty acid pool [cytosol]
   Genes: PNPLA4

143. (arm)
   1-acylglycerol-LD-TG1 pool + H2O -> pmet_HMR_0679  (cytosol)
   Genes: MGLL or ABHD12 or ABHD6

144. (No1)
   0.00024582 prot_Q99685 [extracellular] + pmet_HMR_0679 [cytosol] -> glycerol [cytosol] + H+ [cytosol] + fatty acid pool [cytosol]
   Genes: MGLL

145. (No2)
   0.00024582 prot_Q8N2K0 [extracellular] + pmet_HMR_0679 [cytosol] -> glycerol [cytosol] + H+ [cytosol] + fatty acid pool [cytosol]
   Genes: ABHD12

146. (No3)
   0.00024582 prot_Q9BV23 [extracellular] + pmet_HMR_0679 [cytosol] -> glycerol [cytosol] + H+ [cytosol] + fatty acid pool [cytosol]
   Genes: ABHD6

147. (No2)
   3.4722e-07 prot_Q05469 [extracellular] + pmet_HMR_0667 [cytosol] -> 1-acylglycerol-LD-TG1 pool [cytosol] + H+ [cytosol] + fatty acid pool [cytosol]
   Genes: LIPE

148. (No3)
   3.1095e-08 prot_Q9NST1 [extracellular] + pmet_HMR_0667 [cytosol] -> 1-acylglycerol-LD-TG1 pool [cytosol] + H+ [cytosol] + fatty acid pool [cytosol]
   Genes: PNPLA3

149. (No4)
   3.1095e-08 prot_Q9Y5X9 [extracellular] + pmet_HMR_0667 [cytosol] -> 1-acylglycerol-LD-TG1 pool [cytosol] + H+ [cytosol] + fatty acid pool [cytosol]
   Genes: LIPG

150. (No5)
   3.1095e-08 prot_P22760 [extracellular] + pmet_HMR_0667 [cytosol] -> 1-acylglycerol-LD-TG1 pool [cytosol] + H+ [cytosol] + fatty acid pool [cytosol]
   Genes: AADAC

151. (No6)
   4.2735e-08 prot_Q9Y4D2 [extracellular] + pmet_HMR_0667 [cytosol] -> 1-acylglycerol-LD-TG1 pool [cytosol] + H+ [cytosol] + fatty acid pool [cytosol]
   Genes: DAGLA

152. (No7)
   4.2735e-08 prot_Q8NCG7 [extracellular] + pmet_HMR_0667 [cytosol] -> 1-acylglycerol-LD-TG1 pool [cytosol] + H+ [cytosol] + fatty acid pool [cytosol]
   Genes: DAGLB

153. (No8)
   3.1095e-08 prot_P11150 [extracellular] + pmet_HMR_0667 [cytosol] -> 1-acylglycerol-LD-TG1 pool [cytosol] + H+ [cytosol] + fatty acid pool [cytosol]
   Genes: LIPC

154. (No9)
   3.1095e-08 prot_P16233 [extracellular] + pmet_HMR_0667 [cytosol] -> 1-acylglycerol-LD-TG1 pool [cytosol] + H+ [cytosol] + fatty acid pool [cytosol]
   Genes: PNLIP

155. (No10)
   3.1095e-08 prot_Q96AD5 [extracellular] + pmet_HMR_0667 [cytosol] -> 1-acylglycerol-LD-TG1 pool [cytosol] + H+ [cytosol] + fatty acid pool [cytosol]
   Genes: PNPLA2

156. (No11)
   3.1095e-08 prot_P07098 [extracellular] + pmet_HMR_0667 [cytosol] -> 1-acylglycerol-LD-TG1 pool [cytosol] + H+ [cytosol] + fatty acid pool [cytosol]
   Genes: LIPF

157. (No12)
   4.2735e-08 prot_P54315 [extracellular] + pmet_HMR_0667 [cytosol] -> 1-acylglycerol-LD-TG1 pool [cytosol] + H+ [cytosol] + fatty acid pool [cytosol]
   Genes: PNLIPRP1

158. (No13)
   3.1095e-08 prot_Q17RR3 [extracellular] + pmet_HMR_0667 [cytosol] -> 1-acylglycerol-LD-TG1 pool [cytosol] + H+ [cytosol] + fatty acid pool [cytosol]
   Genes: PNLIPRP3

159. (No14)
   3.1095e-08 prot_P54317 [extracellular] + pmet_HMR_0667 [cytosol] -> 1-acylglycerol-LD-TG1 pool [cytosol] + H+ [cytosol] + fatty acid pool [cytosol]
   Genes: PNLIPRP2

160. (No2)
   3.4722e-07 prot_Q05469 [extracellular] + pmet_HMR_0665 [cytosol] -> 1,2-diacylglycerol-LD-TAG pool [cytosol] + H+ [cytosol] + fatty acid pool [cytosol]
   Genes: LIPE

161. (No3)
   3.1095e-08 prot_Q9NST1 [extracellular] + pmet_HMR_0665 [cytosol] -> 1,2-diacylglycerol-LD-TAG pool [cytosol] + H+ [cytosol] + fatty acid pool [cytosol]
   Genes: PNPLA3

162. (No4)
   3.1095e-08 prot_Q9Y5X9 [extracellular] + pmet_HMR_0665 [cytosol] -> 1,2-diacylglycerol-LD-TAG pool [cytosol] + H+ [cytosol] + fatty acid pool [cytosol]
   Genes: LIPG

163. (No5)
   3.1095e-08 prot_P22760 [extracellular] + pmet_HMR_0665 [cytosol] -> 1,2-diacylglycerol-LD-TAG pool [cytosol] + H+ [cytosol] + fatty acid pool [cytosol]
   Genes: AADAC

164. (No6)
   4.2735e-08 prot_Q9Y4D2 [extracellular] + pmet_HMR_0665 [cytosol] -> 1,2-diacylglycerol-LD-TAG pool [cytosol] + H+ [cytosol] + fatty acid pool [cytosol]
   Genes: DAGLA

165. (No7)
   4.2735e-08 prot_Q8NCG7 [extracellular] + pmet_HMR_0665 [cytosol] -> 1,2-diacylglycerol-LD-TAG pool [cytosol] + H+ [cytosol] + fatty acid pool [cytosol]
   Genes: DAGLB

166. (No8)
   3.1095e-08 prot_P11150 [extracellular] + pmet_HMR_0665 [cytosol] -> 1,2-diacylglycerol-LD-TAG pool [cytosol] + H+ [cytosol] + fatty acid pool [cytosol]
   Genes: LIPC

167. (No9)
   3.1095e-08 prot_P16233 [extracellular] + pmet_HMR_0665 [cytosol] -> 1,2-diacylglycerol-LD-TAG pool [cytosol] + H+ [cytosol] + fatty acid pool [cytosol]
   Genes: PNLIP

168. (No10)
   3.1095e-08 prot_Q96AD5 [extracellular] + pmet_HMR_0665 [cytosol] -> 1,2-diacylglycerol-LD-TAG pool [cytosol] + H+ [cytosol] + fatty acid pool [cytosol]
   Genes: PNPLA2

169. (No11)
   3.1095e-08 prot_P07098 [extracellular] + pmet_HMR_0665 [cytosol] -> 1,2-diacylglycerol-LD-TAG pool [cytosol] + H+ [cytosol] + fatty acid pool [cytosol]
   Genes: LIPF

170. (No12)
   4.2735e-08 prot_P54315 [extracellular] + pmet_HMR_0665 [cytosol] -> 1,2-diacylglycerol-LD-TAG pool [cytosol] + H+ [cytosol] + fatty acid pool [cytosol]
   Genes: PNLIPRP1

171. (No13)
   3.1095e-08 prot_Q17RR3 [extracellular] + pmet_HMR_0665 [cytosol] -> 1,2-diacylglycerol-LD-TAG pool [cytosol] + H+ [cytosol] + fatty acid pool [cytosol]
   Genes: PNLIPRP3

172. (No14)
   3.1095e-08 prot_P54317 [extracellular] + pmet_HMR_0665 [cytosol] -> 1,2-diacylglycerol-LD-TAG pool [cytosol] + H+ [cytosol] + fatty acid pool [cytosol]
   Genes: PNLIPRP2

173. (No2)
   pmet_HMR_0605 [cytosol] + 0.031746 prot_Q86VF5 [extracellular] -> CoA [cytosol] + TAG-LD pool [cytosol]
   Genes: MOGAT3

174. (No3)
   pmet_HMR_0605 [cytosol] + 0.00036952 prot_Q96PD6 [extracellular] -> CoA [cytosol] + TAG-LD pool [cytosol]
   Genes: MOGAT1

175. (No4)
   pmet_HMR_0605 [cytosol] + 0.00036952 prot_Q3SYC2 [extracellular] -> CoA [cytosol] + TAG-LD pool [cytosol]
   Genes: MOGAT2

176. (No5)
   pmet_HMR_0605 [cytosol] + 0.031746 prot_O75907 [extracellular] -> CoA [cytosol] + TAG-LD pool [cytosol]
   Genes: DGAT1